One subsystem of AGORA2 Escherichia coli KTE160, a genome-scale metabolic model of Escherichia coli KTE160, version 2.01: 20 reactions and 28 genes.

1. 3-deoxy-D-arabino-heptulosonate 7-phosphate synthetase, EC 4.1.2.15
   D-Erythrose 4-phosphate + H2O + Phosphoenolpyruvate -> 2-Dehydro-3-deoxy-D-arabino-heptonate 7-phosphate + phosphate  (cytosol)
   Genes: unknown gene and (WKE_RS14640 or WKE_RS09985 or WKE_RS20855 or WKE_RS18995) and unknown gene
   MetaNetX MNXR1486

2. 3-dehydroquinate synthase, EC 4.2.3.4
   2-Dehydro-3-deoxy-D-arabino-heptonate 7-phosphate -> 3-Dehydroquinate + phosphate  (cytosol)
   Genes: WKE_RS06055 or WP_000439850.1
   MetaNetX MNXR1594

3. 3-dehydroquinate dehydratase, irreversible, EC 4.2.1.10
   3-Dehydroquinate -> 3-Dehydroshikimate + H2O  (cytosol)
   Genes: WKE_RS14700
   MetaNetX MNXR55233

4. shikimate dehydrogenase, EC 1.1.1.25
   3-Dehydroshikimate + H+ + NADPH <-> NADP+ + Shikimate  (cytosol)
   Genes: WKE_RS06575 or WKE_RS14705 or WP_000451246.1 or WP_000383469.1
   MetaNetX MNXR55917

5. shikimate:NAD+ 3-oxidoreductase
   NAD+ + Shikimate <-> 3-Dehydroshikimate + H+ + NADH  (cytosol)
   Genes: WP_000383469.1

6. shikimate kinase, EC 2.7.1.71
   ATP + Shikimate -> ADP + H+ + Shikimate 5-phosphate  (cytosol)
   Genes: 1169395.3.3557_1.peg
   MetaNetX MNXR4842

7. 3-phosphoshikimate 1-carboxyvinyltransferase, EC 2.5.1.19
   Phosphoenolpyruvate + Shikimate 5-phosphate <-> 5-O-(1-Carboxyvinyl)-3-phosphoshikimate + phosphate  (cytosol)
   Genes: 1169395.3.973_6.peg
   MetaNetX MNXR4464

8. chorismate synthase, EC 4.2.3.5
   5-O-(1-Carboxyvinyl)-3-phosphoshikimate -> chorismate + phosphate  (cytosol)
   Genes: 1169395.3.2501.peg
   MetaNetX MNXR1160

9. chorismate mutase, EC 5.4.99.5
   chorismate -> Prephenate  (cytosol)
   Genes: 1169395.3.2736_10_13.peg or 1169395.3.2737_10_23.peg or 1169395.3.536_10.peg
   MetaNetX MNXR1159

10. L-arogenate aminotransferase
   L-Arogenate + 2-Oxoglutarate <-> L-glutamate + Prephenate  (cytosol)
   Genes: WKE_RS07635 or WP_032140966.1

11. Phenylalanine Transaminase, EC 2.6.1.1, 2.6.1.42, 2.6.1.5, 2.6.1.57, 2.6.1.58, 2.6.1.9
   2-Oxoglutarate + L-phenylalanine <-> L-glutamate + keto-phenylpyruvate  (cytosol)
   Genes: 1169395.3.1087_21.peg or 1169395.3.2168_20.peg or 1169395.3.2774_21.peg or 1169395.3.32_21.peg or 1169395.3.4349_16.peg or 1169395.3.993_16_21.peg or 1169395.3.993_16_21.peg
   Rhea 25155; KEGG R00694; MetaNetX MNXR102631

12. Phenylpyruvate:Oxygen Oxidoreductase (Hydroxylating, Decarboxylating), EC 1.13.11.27
   O2 + keto-phenylpyruvate -> 2-Hydroxyphenylacetate + CO2  (cytosol)
   Genes: WKE_RS01430 or WKE_RS01430
   Rhea 31110; KEGG R01372; MetaNetX MNXR103126

13. L-arogenate:2-oxoglutarate aminotransferase, EC 2.6.1.57
   L-Arogenate + Oxaloacetate <-> L-aspartate + Prephenate  (cytosol)
   Genes: 1169395.3.1087_21.peg or 1169395.3.2168_20.peg or 1169395.3.2774_21.peg or 1169395.3.32_21.peg or 1169395.3.4349_16.peg or 1169395.3.993_16_21.peg or 1169395.3.993_16_21.peg
   MetaNetX MNXR8691

14. prephenate dehydratase, EC 4.2.1.51
   H+ + Prephenate -> CO2 + H2O + keto-phenylpyruvate  (cytosol)
   Genes: 1169395.3.2736_10_13.peg
   MetaNetX MNXR4404

15. L-quinate:NADP+ 3-oxidoreductase
   NADP+ + Quinate <-> 3-Dehydroquinate + H+ + NADPH  (cytosol)
   Genes: WP_000383469.1

16. Quinate:NAD+ 5-oxidoreductase
   NAD+ + Quinate <-> 3-Dehydroquinate + H+ + NADH  (cytosol)
   Genes: WP_000383469.1

17. Phenylacetate Coenzyme A Ligase, EC 6.2.1.30
   ATP + CoA + phenylacetate -> AMP + phenylacetyl-CoA(4-) + Diphosphate  (cytosol)
   Rhea 20959; KEGG R02539; MetaNetX MNXR102315

18. predicted multicomponent oxygenase/reductase subunit for phenylacetic acid degradation, EC 1.14.13.149
   H2O + O2 + phenylacetyl-CoA(4-) -> cis-dihydrodiol derivative of phenylacetyl-CoA  (cytosol)

19. Beta-ketoadipyl-CoA thiolase, EC 2.3.1.16
   CoA + cis-dihydrodiol derivative of phenylacetyl-CoA + H2O -> Acetyl-CoA + 3-hydroxyadipyl-CoA  (cytosol)

20. L-Phenylalanine Carboxy-Lyase, EC 4.1.1.28, 4.1.1.53
   H+ + L-phenylalanine -> CO2 + 2-phenylethanamine  (cytosol)
   Genes: WP_001005579.1 or WKE_RS02835
   Rhea 19720; KEGG R00699; MetaNetX MNXR102650

Genes: 1169395.3.2736_10_13.peg, 1169395.3.2737_10_23.peg, 1169395.3.536_10.peg, 1169395.3.2501.peg, WKE_RS14640, WKE_RS09985, WKE_RS20855, WKE_RS18995, WKE_RS06055, WP_000439850.1, WKE_RS14700, WKE_RS07635, WP_032140966.1, 1169395.3.1087_21.peg, 1169395.3.2168_20.peg, 1169395.3.2774_21.peg, 1169395.3.32_21.peg, 1169395.3.4349_16.peg, 1169395.3.993_16_21.peg, WP_001005579.1, WKE_RS02835, WKE_RS01430, 1169395.3.973_6.peg, WP_000383469.1, WKE_RS06575, WKE_RS14705, WP_000451246.1, 1169395.3.3557_1.peg

Subsystem: Phenylalanine metabolism